One subsystem of Oxford Tomato Core Model (nadinetoepfer/mmon-gcm), a genome-scale metabolic model of an organism or community that the file does not name: 5 reactions.

1. CDPKIN-RXN:NIL, EC 2.7.4.6
   0.9 ATP + 0.1 aATP + 0.21 CDP + 0.79 CDP + 0.1 H+ => 0.8 ADP + 0.2 aADP + 0.79 CTP + 0.21 CTP  (mitochondrion)

2. UDPKIN-RXN:NIL, EC 2.7.4.6
   0.65 ATP + 0.5 UDP + 0.35 aATP + 0.15 H+ + 0.5 aUDP <=> 0.5 aUTP + 0.5 ADP + 0.5 UTP + 0.5 aADP  (cytoplasm)

3. CDPKIN-RXN:NIL, EC 2.7.4.6
   0.2 aADP + 0.79 CTP + 0.8 ADP + 0.21 CTP <=> 0.1 H+ + 0.21 CDP + 0.1 aATP + 0.79 CDP + 0.9 ATP  (plastid)

4. CTPSYN-RXN:CTP synthetase, EC 6.3.4.2
   0.18 UTP + 0.82 UTP + L-Glutamine + 0.1 aATP + 0.9 ATP + H2O => 0.79 CTP + Pi + L-Glutamate + 0.21 CTP + 0.2 aADP + 3.51 H+ + 0.8 ADP  (plastid)

5. UDPKIN-RXN:NIL, EC 2.7.4.6
   0.19 aUDP + 0.9 ATP + 1.73 H+ + 0.1 aATP + 0.81 UDP <=> 0.8 ADP + 0.2 aADP + 0.18 UTP + 0.82 UTP  (plastid)

Subsystem: pyrimidine ribonucleotides interconversion